Gluconobacter oxydans 621H SEED model (ModelSEED/ProjectNotebooks): dTDP-rhamnose synthesis
Organism: Gluconobacter oxydans 621H
4 reactions and 4 genes.

- Glucose-1-phosphate + TTP <-> PPi + dTDPglucose in the cytosol. dTTP:alpha-D-glucose-1-phosphate thymidylyltransferase (EC 2.7.7.24), encoded by peg.1023.
- dTDPglucose -> H2O + dTDP-4-oxo-6-deoxy-D-glucose in the cytosol. dTDPglucose 4,6-hydro-lyase (EC 4.2.1.46), encoded by peg.1024.
- dTDP-4-oxo-6-deoxy-D-glucose <-> dTDP-4-oxo-L-rhamnose in the cytosol. dTDP-4-dehydro-6-deoxy-D-glucose 3,5-epimerase (EC 5.1.3.13), encoded by peg.1022.
- NADP + dTDP-rhamnose <-> NADPH + H+ + dTDP-4-oxo-L-rhamnose in the cytosol. dTDP-6-deoxy-L-mannose:NADP+ 4-oxidoreductase (EC 1.1.1.133), encoded by peg.1021.

Genes: peg.1023, peg.1022, peg.1024, peg.1021